One subsystem of Bifidobacterium longum longum ATCC 55813 (cgj-tang/MAMBO_MCMC_run), a genome-scale metabolic model of Bifidobacterium longum: 12 reactions and 10 genes.
The model file names no subsystems; reactions are grouped by the subsystem or pathway that their identifiers have in BiGG, VMH, KEGG or MetaCyc, so a group may be only a fragment of its pathway.

1. aconitase, EC 4.2.1.3
   Citrate <-> Isocitrate  (cytosol)
   Genes: 548480.3.peg.1423

2. aconitase (half-reaction B, Isocitrate hydro-lyase), EC 4.2.1.3
   cis-Aconitate + H2O <-> Isocitrate  (cytosol)
   Genes: 0000000.0.peg.1423

3. isocitrate dehydrogenase (NADP), EC 1.1.1.42
   Isocitrate + NADP+ -> 2-Oxoglutarate + CO2 + NADPH  (cytosol)
   Genes: 548480.3.peg.1248

4. aconitase (half-reaction A, Citrate hydro-lyase), EC 4.2.1.3
   Citrate <-> cis-Aconitate + H2O  (cytosol)
   Genes: 0000000.0.peg.1423

5. Oxaloacetate synthase, reversible, EC 2.3.3.1, 2.3.3.3, 4.1.3.7
   Citrate + CoA + H+ <-> Acetyl-CoA + H2O + Oxaloacetate  (cytosol)
   Genes: 548480.3.peg.743

6. malate dehydrogenase, EC 1.1.1.37
   (S)-malate(2-) + NAD+ <-> H+ + NADH + Oxaloacetate  (cytosol)

7. fumarate reductase, EC 1.3.99.1
   Fumarate + Menaquinol 8 -> Menaquinone 8 + Succinate  (cytosol)
   Genes: 0000000.0.peg.411 and 0000000.0.peg.412

8. succinate dehydrogenase (irreversible) (menaquinone8)
   Menaquinone 8 + Succinate -> Fumarate + Menaquinol 8  (cytosol)
   Genes: 548480.3.peg.411 and 548480.3.peg.412

9. fumarate reductase, EC 1.3.99.1
   2-Demethylmenaquinol 8 + Fumarate -> 2-Demethylmenaquinone 8 + Succinate  (cytosol)
   Genes: 0000000.0.peg.411 and 0000000.0.peg.412

10. succinate dehydrogenase, EC 1.3.5.2
   FAD + Succinate <-> FADH2 + Fumarate  (cytosol)
   Genes: 0000000.0.peg.411 and 0000000.0.peg.412

11. fumarase, EC 4.2.1.2
   Fumarate + H2O <-> (S)-malate(2-)  (cytosol)

12. succinyl-CoA synthetase (ADP-forming), EC 6.2.1.5
   ATP + CoA + Succinate <-> ADP + phosphate + Succinyl-CoA  (cytosol)
   Genes: 548480.3.peg.1191 and 548480.3.peg.1192

Subsystem: Citric Acid Cycle